A KEGG organism pathway
Organism: Rhodococcus sp. JVH1 (Prokaryotes > Bacteria > Actinomycetota > Rhodococcus)
Derived from the reference map by orthology, which does not show that the pathway is active here.
Only part of this genome's gene assignments is listed here.

## Reactions
* Dolichyl phosphate D-mannose + [Protein]-L-serine => (Man)1 (Ser/Thr)1. Dolichyl phosphate D-mannose + [Protein]-L-serine <=> Dolichyl phosphate + G13027 (R07620, EC 2.4.1.109). Catalysed by dolichyl-phosphate-mannose-protein mannosyltransferase: JVH1_08025.

The pathway described above: Mannose type O-glycan biosynthesis - Rhodococcus sp. JVH1
KEGG pathway rhoj00515
Class: Metabolism > Glycan biosynthesis and metabolism

Biosynthesis of mammalian O-mannosyl glycans is initiated by the transfer of mannose from mannose-P-Dol to serine or threonine residue, followed by extensions with N-acetylglucosamine (GlcNAc) and galactose (Gal) to generate core M1, M2 and M3 glycans. Core M1 and M2 glycans can then be further attached by fucose residues, sialic acid terminals and sulfatded glucuroinc acid terminals. Core M3 glycan is involved in the synthesis of alpha-dystroglycan, a heavily glycosylated protein found in muscle and brain tissues. Core M3 glycan contains a tandem repeat of ribitol 5-phosphate (Rbo5P) and -alpha3-GlcA-beta3-Xyl- repeating structures. Defects of genes encoding core glycans and modified core M3 glycans are associated with various congenital diseases, such as muscular dystrophies caused by reduced O-mannosylation of alpha-dystroglycan in skeletal muscles.
